Citrate cycle (TCA cycle) in Staphylococcus aureus
Subsystem of 1280.0 (lanl/friendlyNets), a genome-scale metabolic model of Staphylococcus aureus. It holds 12 reactions and 11 genes.
The model file names no subsystems; reactions are grouped by the subsystem or pathway that their identifiers have in BiGG, VMH, KEGG or MetaCyc, so a group may be only a fragment of its pathway.

1. Pyruvate:carbon-dioxide ligase (ADP-forming) (rxn00250_c0), EC 6.4.1.1
   ATP + Pyruvate + H2CO3 → ADP + Phosphate + Oxaloacetate + H+  (cytosol)
   Genes: WP_000809524.1

2. acetyl-CoA:oxaloacetate C-acetyltransferase (thioester-hydrolysing) (rxn00256_c0), EC 2.3.3.1, 2.3.3.16, 2.3.3.3
   H2O + Acetyl-CoA + Oxaloacetate → CoA + H+ + Citrate  (cytosol)
   Genes: WP_001836266.1

3. citrate hydro-lyase (cis-aconitate-forming) (rxn00974_c0), EC 4.2.1.3, 4.2.1.4
   Citrate ⇌ H2O + cis-Aconitate  (cytosol)
   Genes: WP_000729744.1

4. isocitrate hydro-lyase (cis-aconitate-forming) (rxn01388_c0), EC 4.2.1.3
   Isocitrate ⇌ cis-Aconitate + H2O  (cytosol)
   Genes: WP_000729744.1

5. Succinate:CoA ligase (ADP-forming) (rxn00285_c0), EC 6.2.1.5
   ATP + CoA + Succinate → ADP + Phosphate + Succinyl-CoA  (cytosol)
   Genes: WP_000110253.1 and WP_001020801.1

6. succinyl-CoA:enzyme N6-(dihydrolipoyl)lysine S-succinyltransferase (rxn01872_c0), EC 2.3.1.61
   Succinyl-CoA + Dihydrolipoamide ⇌ CoA + S-Succinyldihydrolipoamide  (cytosol)
   Genes: WP_001115440.1

7. 3-Carboxy-1-hydroxypropyl-ThPP:lipoamde (rxn02376_c0), EC 1.2.4.2
   3-Carboxy-1-hydroxypropyl-ThPP + Lipoamide ⇌ S-Succinyldihydrolipoamide + TPP  (cytosol)
   Genes: WP_000180666.1

8. 2-Oxoglutarate:Thiamin diphosphate 2-oxidoreductase(decarboxylating (rxn00441_c0), EC 1.2.4.2
   2-Oxoglutarate + TPP + H+ → CO2 + 3-Carboxy-1-hydroxypropyl-ThPP  (cytosol)
   Genes: WP_000180666.1

9. (S)-malate hydro-lyase (fumarate-forming) (rxn00799_c0), EC 4.2.1.2
   L-Malate ⇌ H2O + Fumarate  (cytosol)
   Genes: WP_000116224.1

10. Isocitrate:NADP+ oxidoreductase (decarboxylating) (rxn01387_c0), EC 1.1.1.42
   Isocitrate + NADP ⇌ NADPH + H+ + Oxalosuccinate  (cytosol)
   Genes: WP_000123165.1

11. oxalosuccinate carboxy-lyase (2-oxoglutarate-forming) (rxn00199_c0), EC 1.1.1.42, 4.1.1.-
   Oxalosuccinate + H+ → 2-Oxoglutarate + CO2  (cytosol)
   Genes: WP_000123165.1

12. 2-oxoglutarate:ferredoxin oxidoreductase (decarboxylating) (rxn14048_c0), EC 1.2.7.3
   CoA + 2-Oxoglutarate + 2 Oxidizedferredoxin → CO2 + H+ + Succinyl-CoA + 2 Reducedferredoxin  (cytosol)
   Genes: WP_000190144.1 or WP_000804328.1 or WP_000804328.1